One subsystem of Path2Models BMID000000140298, a genome-scale metabolic model of Bartonella tribocorum (strain CIP 105476 / IBS 506): 43 reactions and 15 genes.
The model assigns no subsystems; reactions are grouped by the KEGG pathway of their KEGG reaction, so a group may be only a fragment of its pathway. Arrows are two-way because the pipeline did not curate directions.

- H(+) + NADH(2-) + (2E)-Octadecenoyl-[acp] ⇌ Octadecanoyl-[acyl-carrier protein] + NAD(+) in the intracellular. R07765 (EC 1.3.1.93), encoded by Btr_0141 or Btr_0644.
- H(+) + NADH(2-) + trans-Hexadec-2-enoyl-[acp] ⇌ NAD(+) + palmitoyl-[acyl-carrier protein] in the intracellular. Hexadecanoyl-[acyl-carrier protein]:malonyl-CoA C-acyltransferase(decarboxylating, oxoacyl- and enoyl-reducing) (EC 1.3.1.9, 2.3.1.86), encoded by Btr_0141 or Btr_0644.
- CO(2) + 3-Oxostearoyl-[acp] + holo-[acyl-carrier protein] ⇌ carboxyacetyl-[acyl-carrier protein] + palmitoyl-[acyl-carrier protein] in the intracellular. R07762 (EC 2.3.1.179, 2.3.1.199, 2.3.1.41), encoded by Btr_0819 or Btr_1327 or Btr_1328 or Btr_0142.
- H(+) + trans-Hexadec-2-enoyl-[acp] + NADPH ⇌ NADP(+) + palmitoyl-[acyl-carrier protein] in the intracellular. Hexadecanoyl-[acyl-carrier protein:malonyl-CoA C-acyltransferase(decarboxylating, oxoacyl- and enoyl-reducing and thioester-hydrolysing) (EC 1.3.1.10, 2.3.1.85), encoded by Btr_0141 or Btr_0644.
- H(+) + 3-Oxostearoyl-[acp] + NADPH ⇌ 3-Hydroxyoctadecanoyl-[acp] + NADP(+) in the intracellular. R07763 (EC 1.1.1.100), encoded by Btr_0817.
- H2O + (2E)-Octadecenoyl-[acp] ⇌ 3-Hydroxyoctadecanoyl-[acp] in the intracellular. R07764 (EC 4.2.1.134), encoded by Btr_0920.
- H(+) + 3-oxopalmitoyl-[acyl-carrier protein] + NADPH ⇌ (3R)-3-Hydroxypalmitoyl-[acyl-carrier protein] + NADP(+) in the intracellular. (3R)-3-Hydroxypalmitoyl-[acyl-carrier-protein]:NADP+ oxidoreductase (EC 1.1.1.100, 2.3.1.85, 2.3.1.86), encoded by Btr_0817.
- H2O + trans-Hexadec-2-enoyl-[acp] ⇌ (3R)-3-Hydroxypalmitoyl-[acyl-carrier protein] in the intracellular. (3R)-3-Hydroxypalmitoyl-[acyl-carrier-protein] hydro-lyase (EC 2.3.1.85, 2.3.1.86, 4.2.1.59, 4.2.1.61), encoded by Btr_0143 or Btr_0920.
- H(+) + 3-Oxotetradecanoyl-[acp] + NADPH ⇌ (3R)-3-Hydroxytetradecanoyl-[acyl-carrier protein] + NADP(+) in the intracellular. (3R)-3-Hydroxytetradecanoyl-[acyl-carrier-protein]:NADP+ oxidoreductase (EC 1.1.1.100, 2.3.1.85, 2.3.1.86), encoded by Btr_0817.
- H2O + trans-Tetradec-2-enoyl-[acp] ⇌ (3R)-3-Hydroxytetradecanoyl-[acyl-carrier protein] in the intracellular. (3R)-3-Hydroxypalmitoyl-[acyl-carrier-protein] hydro-lyase (EC 2.3.1.85, 2.3.1.86, 4.2.1.59, 4.2.1.61), encoded by Btr_0143 or Btr_0920.
- H(+) + 3-Oxododecanoyl-[acp] + NADPH ⇌ (R)-3-Hydroxydodecanoyl-[acp] + NADP(+) in the intracellular. (3R)-3-Hydroxydodecanoyl-[acyl-carrier-protein]:NADP+ oxidoreductase (EC 1.1.1.100, 2.3.1.85, 2.3.1.86), encoded by Btr_0817.
- H2O + trans-Dodec-2-enoyl-[acp] ⇌ (R)-3-Hydroxydodecanoyl-[acp] in the intracellular. (3R)-3-Hydroxybutanoyl-[acyl-carrier-protein] hydro-lyase (EC 2.3.1.85, 2.3.1.86, 4.2.1.58, 4.2.1.59, 4.2.1.60, 4.2.1.61), encoded by Btr_0143 or Btr_0920.
- H(+) + 3-Oxodecanoyl-[acp] + NADPH ⇌ (3R)-3-Hydroxydecanoyl-[acyl-carrier protein] + NADP(+) in the intracellular. (3R)-3-Hydroxydecanoyl-[acyl-carrier-protein]:NADP+ oxidoreductase (EC 1.1.1.100, 2.3.1.85, 2.3.1.86), encoded by Btr_0817.
- H2O + trans-Dec-2-enoyl-[acp] ⇌ (3R)-3-Hydroxydecanoyl-[acyl-carrier protein] in the intracellular. (3R)-3-Hydroxybutanoyl-[acyl-carrier-protein] hydro-lyase (EC 2.3.1.85, 2.3.1.86, 4.2.1.58, 4.2.1.59, 4.2.1.60, 4.2.1.61), encoded by Btr_0143 or Btr_0920.
- H(+) + 3-Oxooctanoyl-[acp] + NADPH ⇌ (3R)-3-Hydroxyoctanoyl-[acyl-carrier protein] + NADP(+) in the intracellular. (3R)-3-Hydroxyoctanoyl-[acyl-carrier-protein]:NADP+ oxidoreductase (EC 1.1.1.100, 2.3.1.85, 2.3.1.86), encoded by Btr_0817.
- H2O + trans-Oct-2-enoyl-[acp] ⇌ (3R)-3-Hydroxyoctanoyl-[acyl-carrier protein] in the intracellular. (3R)-3-Hydroxybutanoyl-[acyl-carrier-protein] hydro-lyase (EC 2.3.1.85, 2.3.1.86, 4.2.1.58, 4.2.1.59, 4.2.1.61), encoded by Btr_0143 or Btr_0920.
- H(+) + 3-Oxohexanoyl-[acp] + NADPH ⇌ (R)-3-Hydroxyhexanoyl-[acp] + NADP(+) in the intracellular. (3R)-3-Hydroxyhexanoyl-[acyl-carrier-protein]:NADP+ oxidoreductase (EC 1.1.1.100, 2.3.1.85, 2.3.1.86), encoded by Btr_0817.
- H2O + trans-Hex-2-enoyl-[acp] ⇌ (R)-3-Hydroxyhexanoyl-[acp] in the intracellular. (3R)-3-Hydroxybutanoyl-[acyl-carrier-protein] hydro-lyase (EC 2.3.1.85, 2.3.1.86, 4.2.1.58, 4.2.1.59), encoded by Btr_0143 or Btr_0920.
- H(+) + acetoacetyl-[acyl-carrier protein] + NADPH ⇌ NADP(+) + (3R)-3-Hydroxybutanoyl-[acyl-carrier protein] in the intracellular. (3R)-3-Hydroxybutanoyl-[acyl-carrier protein]:NADP+ oxidoreductase (EC 1.1.1.100, 2.3.1.85, 2.3.1.86), encoded by Btr_0817.
- H2O + But-2-enoyl-[acyl-carrier protein] ⇌ (3R)-3-Hydroxybutanoyl-[acyl-carrier protein] in the intracellular. (3R)-3-Hydroxybutanoyl-[acyl-carrier-protein] hydro-lyase (EC 4.2.1.58, 4.2.1.59), encoded by Btr_0143 or Btr_0920.
- H(+) + trans-Tetradec-2-enoyl-[acp] + NADPH ⇌ NADP(+) + myristoyl-[acyl-carrier protein] in the intracellular. Tetradecanoyl-[acyl-carrier protein]:malonyl-CoA C-acyltransferase(decarboxylating, oxoacyl- and enoyl-reducing and thioester-hydrolysing) (EC 1.3.1.10, 2.3.1.85), encoded by Btr_0141 or Btr_0644.
- CO(2) + 3-oxopalmitoyl-[acyl-carrier protein] + holo-[acyl-carrier protein] ⇌ carboxyacetyl-[acyl-carrier protein] + myristoyl-[acyl-carrier protein] in the intracellular. Tetradecanoyl-[acyl-carrier protein]:malonyl-[acyl-carrier-protein] C-acyltransferase (decarboxylating) (EC 2.3.1.179, 2.3.1.180, 2.3.1.41, 2.3.1.85, 2.3.1.86), encoded by Btr_0819 or Btr_1327 or Btr_1328 or Btr_0142.
- acetyl-[acyl-carrier protein] + carboxyacetyl-[acyl-carrier protein] ⇌ acetoacetyl-[acyl-carrier protein] + CO(2) + holo-[acyl-carrier protein] in the intracellular. Acyl-[acyl-carrier-protein]:malonyl-[acyl-carrier-protein] C-acyltransferase (decarboxylating) (EC 2.3.1.179, 2.3.1.180, 2.3.1.41, 2.3.1.85, 2.3.1.86), encoded by Btr_1309 or Btr_0142 or Btr_0819 or Btr_1327 or Btr_1328.
- CoA + acetyl-[acyl-carrier protein] ⇌ acetyl-CoA(4-) + holo-[acyl-carrier protein] in the intracellular. acetyl-CoA:[acyl-carrier-protein] S-acetyltransferase (EC 2.3.1.179, 2.3.1.180, 2.3.1.38, 2.3.1.41, 2.3.1.85, 2.3.1.86), encoded by Btr_1309.
- CO(2) + 3-Oxotetradecanoyl-[acp] + holo-[acyl-carrier protein] ⇌ carboxyacetyl-[acyl-carrier protein] + a dodecanoyl-[acp] in the intracellular. dodecanoyl-[acyl-carrier-protein]:malonyl-[acyl-carrier-protein] C-acyltransferase (decarboxylating) (EC 2.3.1.179, 2.3.1.180, 2.3.1.41, 2.3.1.85, 2.3.1.86), encoded by Btr_0819 or Btr_1327 or Btr_1328 or Btr_0142.
- H(+) + NADH(2-) + trans-Dodec-2-enoyl-[acp] ⇌ a dodecanoyl-[acp] + NAD(+) in the intracellular. Dodecanoyl-[acyl-carrier protein]:malonyl-CoA C-acyltransferase(decarboxylating, oxoacyl- and enoyl-reducing) (EC 1.3.1.9, 2.3.1.86), encoded by Btr_0141 or Btr_0644.
- H(+) + trans-Dodec-2-enoyl-[acp] + NADPH ⇌ NADP(+) + a dodecanoyl-[acp] in the intracellular. Dodecanoyl-[acyl-carrier protein]: malonyl-CoA C-acyltransferase(decarboxylating, oxoacyl- and enoyl-reducing and thioester-hydrolysing) (EC 1.3.1.10, 2.3.1.85), encoded by Btr_0141 or Btr_0644.
- H2O + a dodecanoyl-[acp] ⇌ H(+) + laurate + holo-[acyl-carrier protein] in the intracellular. Dodecanoyl-[acyl-carrier-protein] hydrolase (EC 3.1.2.14, 3.1.2.21), no gene assigned.
- CO(2) + 3-Oxododecanoyl-[acp] + holo-[acyl-carrier protein] ⇌ decanoyl-[acyl-carrier protein] + carboxyacetyl-[acyl-carrier protein] in the intracellular. Decanoyl-[acyl-carrier protein]:malonyl-[acyl-carrier-protein] C-acyltransferase (decarboxylating) (EC 2.3.1.179, 2.3.1.180, 2.3.1.41, 2.3.1.85, 2.3.1.86), encoded by Btr_0819 or Btr_1327 or Btr_1328 or Btr_0142.
- H(+) + NADH(2-) + trans-Dec-2-enoyl-[acp] ⇌ decanoyl-[acyl-carrier protein] + NAD(+) in the intracellular. Decanoyl-[acyl-carrier protein]:malonyl-CoA C-acyltransferase(decarboxylating, oxoacyl- and enoyl-reducing) (EC 1.3.1.9, 2.3.1.86), encoded by Btr_0141 or Btr_0644.
- H(+) + trans-Dec-2-enoyl-[acp] + NADPH ⇌ decanoyl-[acyl-carrier protein] + NADP(+) in the intracellular. Decanoyl-[acyl-carrier protein]:malonyl-CoA C-acyltransferase(decarboxylating, oxoacyl- and enoyl-reducing and thioester-hydrolysing) (EC 1.3.1.10, 2.3.1.85), encoded by Btr_0141 or Btr_0644.
- H(+) + trans-Oct-2-enoyl-[acp] + NADPH ⇌ NADP(+) + octanoyl-[acyl-carrier protein] in the intracellular. Octanoyl-[acyl-carrier protein]:malonyl-CoA C-acyltransferase(decarboxylating, oxoacyl- and enoyl-reducing and thioester-hydrolysing) (EC 1.3.1.10, 2.3.1.85), encoded by Btr_0141 or Btr_0644.
- H(+) + trans-Hex-2-enoyl-[acp] + NADPH ⇌ Hexanoyl-[acp] + NADP(+) in the intracellular. Hexanoyl-[acyl-carrier protein]:oxoacyl- and enoyl-reducing and thioester-hydrolysing) (EC 1.3.1.10, 2.3.1.85), encoded by Btr_0141 or Btr_0644.
- CO(2) + 3-Oxooctanoyl-[acp] + holo-[acyl-carrier protein] ⇌ carboxyacetyl-[acyl-carrier protein] + Hexanoyl-[acp] in the intracellular. hexanoyl-[acyl-carrier protein]:malonyl-[acyl-carrier-protein] C-acyltransferase (decarboxylating) (EC 2.3.1.179, 2.3.1.180, 2.3.1.41, 2.3.1.85, 2.3.1.86), encoded by Btr_0819 or Btr_1327 or Btr_1328 or Btr_0142.
- H(+) + NADH(2-) + trans-Hex-2-enoyl-[acp] ⇌ Hexanoyl-[acp] + NAD(+) in the intracellular. Hexanoyl-[acyl-carrier protein]:malonyl-CoA C-acyltransferase(decarboxylating, oxoacyl- and enoyl-reducing) (EC 1.3.1.9, 2.3.1.86), encoded by Btr_0141 or Btr_0644.
- H(+) + NADH(2-) + trans-Tetradec-2-enoyl-[acp] ⇌ myristoyl-[acyl-carrier protein] + NAD(+) in the intracellular. Tetradecanoyl-[acyl-carrier protein]:malonyl-CoA C-acyltransferase(decarboxylating, oxoacyl- and enoyl-reducing) (EC 1.3.1.9, 2.3.1.86), encoded by Btr_0141 or Btr_0644.
- H(+) + NADH(2-) + trans-Oct-2-enoyl-[acp] ⇌ NAD(+) + octanoyl-[acyl-carrier protein] in the intracellular. Octanoyl-[acyl-carrier protein]:malonyl-CoA C-acyltransferase(decarboxylating, oxoacyl- and enoyl-reducing) (EC 1.3.1.9, 2.3.1.86), encoded by Btr_0141 or Btr_0644.
- H(+) + NADH(2-) + But-2-enoyl-[acyl-carrier protein] ⇌ Butyryl-[acp] + NAD(+) in the intracellular. Butyryl-[acyl-carrier protein]:malonyl-CoA C-acyltransferase(decarboxylating, oxoacyl- and enoyl-reducing) (EC 1.3.1.9, 2.3.1.86), encoded by Btr_0141 or Btr_0644.
- CO(2) + 3-Oxohexanoyl-[acp] + holo-[acyl-carrier protein] ⇌ carboxyacetyl-[acyl-carrier protein] + Butyryl-[acp] in the intracellular. butyryl-[acyl-carrier protein]:malonyl-[acyl-carrier-protein] C-acyltransferase (decarboxylating) (EC 2.3.1.179, 2.3.1.180, 2.3.1.41, 2.3.1.85, 2.3.1.86), encoded by Btr_0819 or Btr_1327 or Btr_1328 or Btr_0142.
- H(+) + But-2-enoyl-[acyl-carrier protein] + NADPH ⇌ Butyryl-[acp] + NADP(+) in the intracellular. Butyryl-[acyl-carrier protein]:malonyl-CoA C-acyltransferase(decarboxylating, oxoacyl- and enoyl-reducing and thioester-hydrolysing) (EC 1.3.1.10), encoded by Btr_0141 or Btr_0644.
- CO(2) + 3-Oxodecanoyl-[acp] + holo-[acyl-carrier protein] ⇌ carboxyacetyl-[acyl-carrier protein] + octanoyl-[acyl-carrier protein] in the intracellular. Octanoyl-[acyl-carrier protein]:malonyl-[acyl-carrier-protein] C-acyltransferase (decarboxylating) (EC 2.3.1.179, 2.3.1.180, 2.3.1.41, 2.3.1.85, 2.3.1.86), encoded by Btr_0819 or Btr_1327 or Btr_1328 or Btr_0142.
- CoA + carboxyacetyl-[acyl-carrier protein] ⇌ malonyl-CoA(5-) + holo-[acyl-carrier protein] in the intracellular. Malonyl-CoA:[acyl-carrier-protein] S-malonyltransferase (EC 2.3.1.0, 2.3.1.39, 2.3.1.85, 2.3.1.86), encoded by Btr_0816.
- H(+) + malonyl-CoA(5-) + ADP + phosphate ⇌ acetyl-CoA(4-) + ATP + bicarbonate in the intracellular. Acetyl-CoA:carbon-dioxide ligase (ADP-forming) (EC 6.4.1.2), encoded by Btr_0035 or Btr_1123 or Btr_1124 or Btr_2658.

Genes: Btr_0141, Btr_0644, Btr_0920, Btr_0819, Btr_1327, Btr_1328, Btr_0142, Btr_0817, Btr_1309, Btr_0143, Btr_0816, Btr_0035, Btr_1123, Btr_1124, Btr_2658

Subsystem: Fatty acid biosynthesis